Organism: Escherichia coli IAI39
Category: Metabolite Pathway / Metabolic
Propagated by homology from SMP0000848

Description
The CoA biosynthesis requires compounds from two other pathways: aspartate metabolism and valine biosynthesis. It requires a Beta-Alanine and R-pantoate. The compound (R)-pantoate is generated in two reactions, as shown by the interaction of alpha-ketoisovaleric acid, 5,10 methylene-THF and water through a 3-methyl-2-oxobutanoate hydroxymethyltransferase resulting in a tetrahydrofolic acid and a 2-dehydropantoate. 2-dehydropantoate interacts with hydrogen through a NADPH driven acetohydroxy acid isomeroreductase resulting in the release of NADP and R-pantoate. On the other hand L-aspartic acid interacts with a hydrogen ion and gets decarboxylated through an Aspartate 1- decarboxylase resulting in a carbon dioxide and a Beta-alanine. Beta-alanine and R-pantoate interact with an ATP driven pantothenate synthetase resulting in pyrophosphate, AMP, hydrogen ion and pantothenic acid. Pantothenic acid is phosphorylated through a ATP-driven pantothenate kinase resulting in a ADP, a hydrogen ion and D-4'-Phosphopantothenate. The latter interacts with a CTP and a L-cysteine resulting in a fused 4'phosphopantothenoylcysteine decarboxylase and phosphopantothenoylcysteine synthetase resulting in a hydrogen ion, a pyrophosphate, a CMP and 4-phosphopantothenoylcysteine. The latter compound interacts with a hydrogen ion through a fused 4'-phosphopantothenoylcysteine decarboxylase and phosphopantothenoylcysteine synthetase resulting in the release of carbon dioxide and 4-phosphopantetheine. 4-phosphopantetheine reacts with ATP, hydrogen ion and an phosphopantetheine adenylyltransferase resulting in a release of pyrophosphate, and dephospho-CoA. Dephospho-CoA reacts with an ATP driven dephospho-CoA kinase resulting in a ADP , a hydrogen ion and a Coenzyme A. Dephospho-CoA also reacts with 2-(5''-triphosphoribosyl)-3'-dephosphocoenzyme-A synthase (citG) to form both adenine and 2'-(5-Triphosphoribosyl)-3'-dephospho-CoA. In this pathway, all enzymes are essential for the cell growth. Biosynthetic pathway for producing CoA is same for most organisms (with exception of differences in the functionality of involved enzymes). In plants, every step is catalyzed by monofunctional enzymes instead of biofunctional enzymes.

References
PMID 8096212, PMID 8202364, PMID 9278503, PMID 16738553, PMID 10736170, PMID 3003115, PMID 1379743, PMID 8837478, PMID 1328157, PMID 1311303, PMID 3073109, PMID 7686882, PMID 17873050, PMID 2033061, PMID 8041620

Pathway: Pantothenate and CoA Biosynthesis (SMP0351988, PW357778)